# Cardiolipin Biosynthesis CL(11:0/i-13:0/15:0/i-19:0) (SMP0261577)

Organism: Mus musculus
Category: Metabolite Pathway / Metabolic

## Description
Cardiolipin (CL) is an important component of the inner mitochondrial membrane where it constitutes about 20% of the total lipid composition. It is essential for the optimal function of numerous enzymes that are involved in mitochondrial energy metabolism (Wikipedia). Cardiolipin biosynthesis occurs mainly in the mitochondria, but there also exists an alternative synthesis route for CDP-diacylglycerol that takes place in the endoplasmic reticulum. This second route may supplement this pathway. All membrane-localized enzymes are coloured dark green in the image. First, dihydroxyacetone phosphate (or glycerone phosphate) from glycolysis is used by the cytosolic enzyme glycerol-3-phosphate dehydrogenase [NAD(+)] to synthesize sn-glycerol 3-phosphate. Second, the mitochondrial outer membrane enzyme glycerol-3-phosphate acyltransferase esterifies an acyl-group to the sn-1 position of sn-glycerol 3-phosphate to form 1-acyl-sn-glycerol 3-phosphate (lysophosphatidic acid or LPA). Third, the enzyme 1-acyl-sn-glycerol-3-phosphate acyltransferase converts LPA into phosphatidic acid (PA or 1,2-diacyl-sn-glycerol 3-phosphate) by esterifying an acyl-group to the sn-2 position of the glycerol backbone. PA is then transferred to the inner mitochondrial membrane to continue cardiolipin synthesis. Fourth, magnesium-dependent phosphatidate cytidylyltransferase catalyzes the conversion of PA into CDP-diacylglycerol. Fifth, CDP-diacylglycerol--glycerol-3-phosphate 3-phosphatidyltransferase synthesizes phosphatidylglycerophosphate (PGP). Sixth, phosphatidylglycerophosphatase and protein-tyrosine phosphatase dephosphorylates PGP to form phosphatidylglycerol (PG). Last, cardiolipin synthase catalyzes the synthesis of cardiolipin by transferring a phosphatidyl group from a second CDP-diacylglycerol to PG. It requires a divalent metal cation cofactor.

## Proteins
Glycerol-3-phosphate dehydrogenase [NAD(+)], cytoplasmic (Gpd1, P13707); Glycerol-3-phosphate dehydrogenase [NAD(+)], cytoplasmic (Gpd1, Q5DTS5); 1-Acyl-sn-glycerol-3-phosphate acyltransferase epsilon (Agpat5, Q9D1E8); 1-acyl-sn-glycerol-3-phosphate acyltransferase epsilon (Agpat5, Q8CGN6); Phosphatidate cytidylyltransferase 2 (Cds2, Q99L43); Phosphatidate cytidylyltransferase 2 (Cds2, Q6NSU1); CDP-diacylglycerol--glycerol-3-phosphate 3-phosphatidyltransferase, mitochondrial (Pgs1, Q8BHF7); CDP-diacylglycerol--glycerol-3-phosphate 3-phosphatidyltransferase, mitochondrial (Pgs1, Q8R4R7); Phosphatidylglycerophosphatase and protein-tyrosine phosphatase 1 (Ptpmt1, Q66GT5); Phosphatidylglycerophosphatase and protein-tyrosine phosphatase 1 (Ptpmt1, Q9D622); Glycerol-3-phosphate acyltransferase; Cardiolipin synthase

## Genes in the diagram
Gpam, Crls1

## Metabolites
Coenzyme A; Cytidine monophosphate; Cytidine triphosphate; Dihydroxyacetone phosphate; Glycerol 3-phosphate; Hydrogen Ion; Isotridecanoyl-CoA; NAD; NADH; PG(16:0/16:0); Phosphate; Pyrophosphate; Undecanoyl-CoA; Water

## Reactions among these elements
1. Dihydroxyacetone phosphate + NADH => Glycerol 3-phosphate + NAD; catalysed by Glycerol-3-phosphate dehydrogenase [NAD(+)], cytoplasmic (Gpd1)

## References
PMID 3027100, PMID 3755721, PMID 3015943, PMID 1721057, PMID 16682971, PMID 16141072